Cecum.out.p_ctg.gfa.seq.fa.len.circular.fa.152 (ParkinsonLab/ChickenGIT_modeling): glycolysis I (from glucose 6-phosphate)
Organism: an organism or community that the file does not name
36 reactions and 9 genes.

reaction | equation | compartment | EC | gene rule | PMID
ATP:pyruvate 2-O-phosphotransferase | H+ + ADP + Phosphoenolpyruvate => Pyruvate + ATP | cytosol | 2.7.1.40 | Cecum_out_p_ctg_gfa_seq_fa_len_circular__661015_662433 | -
GTP:pyruvate 2-O-phosphotransferase | H+ + Phosphoenolpyruvate + GDP => Pyruvate + GTP | cytosol | 2.7.1.40 | Cecum_out_p_ctg_gfa_seq_fa_len_circular__661015_662433 | -
UTP:pyruvate 2-O-phosphotransferase | H+ + UDP + Phosphoenolpyruvate => Pyruvate + UTP | cytosol | 2.7.1.40 | Cecum_out_p_ctg_gfa_seq_fa_len_circular__661015_662433 | -
UTP:D-fructose-6-phosphate 1-phosphotransferase | UTP + D-fructose-6-phosphate => H+ + UDP + D-fructose-1,6-bisphosphate | cytosol | 2.7.1.11 | Cecum_out_p_ctg_gfa_seq_fa_len_circular__1034580_1033507 or Cecum_out_p_ctg_gfa_seq_fa_len_circular__607634_606678 | -
D-fructose-1,6-bisphosphate D-glyceraldehyde-3-phosphate-lyase (glycerone-phosphate-forming) | D-fructose-1,6-bisphosphate <=> Glyceraldehyde3-phosphate + Glycerone-phosphate | cytosol | 4.1.2.13, 4.1.2.7 | Cecum_out_p_ctg_gfa_seq_fa_len_circular__621410_622273 | -
D-glyceraldehyde-3-phosphate aldose-ketose-isomerase | Glyceraldehyde3-phosphate <=> Glycerone-phosphate | cytosol | 5.3.1.1 | Cecum_out_p_ctg_gfa_seq_fa_len_circular__771476_772213 | -
Sedoheptulose 1,7-bisphosphate D-glyceraldehyde-3-phosphate-lyase | Sedoheptulose 1,7-bisphosphate <=> Glycerone-phosphate + D-Erythrose4-phosphate | cytosol | 4.1.2.13, 4.1.2.7 | Cecum_out_p_ctg_gfa_seq_fa_len_circular__621410_622273 | -
D-Fructose 1-phosphate D-glyceraldehyde-3-phosphate-lyase | D-fructose-1-phosphate <=> Glycerone-phosphate + D-Glyceraldehyde | cytosol | 4.1.2.13, 4.1.2.7 | Cecum_out_p_ctg_gfa_seq_fa_len_circular__621410_622273 | -
beta-D-fructose-1,6-bisphosphate D-glyceraldehyde-3-phosphate-lyase (glycerone-phosphate-forming) | 1,6-di-O-phosphonato-beta-D-fructofuranose <=> Glyceraldehyde3-phosphate + Glycerone-phosphate | cytosol | 4.1.2.13, 4.1.2.7 | Cecum_out_p_ctg_gfa_seq_fa_len_circular__621410_622273 | -
D-Glyceraldehyde-3-phosphate:NAD+ oxidoreductase(phosphorylating) | Phosphate + NAD + Glyceraldehyde3-phosphate <=> H+ + NADH + 1,3-Bisphospho-D-glycerate | cytosol | 1.2.1.12 | Cecum_out_p_ctg_gfa_seq_fa_len_circular__621088_620087 | -
ATP:3-phospho-D-glycerate 1-phosphotransferase | ATP + 3-Phosphoglycerate <=> ADP + 1,3-Bisphospho-D-glycerate | cytosol | 2.7.2.3 | Cecum_out_p_ctg_gfa_seq_fa_len_circular__769958_771262 | -
UTP:Sedoheptulose 7-phosphate 1-phosphotransferase | UTP + Sedoheptulose7-phosphate => H+ + UDP + Sedoheptulose 1,7-bisphosphate | cytosol | 2.7.1.11 | Cecum_out_p_ctg_gfa_seq_fa_len_circular__1034580_1033507 or Cecum_out_p_ctg_gfa_seq_fa_len_circular__607634_606678 | -
UTP:D-Tagatose 6-phosphate 1-phosphotransferase | UTP + D-Tagatose 6-phosphate => H+ + UDP + D-Tagatose 1,6-biphosphate | cytosol | 2.7.1.11 | Cecum_out_p_ctg_gfa_seq_fa_len_circular__1034580_1033507 or Cecum_out_p_ctg_gfa_seq_fa_len_circular__607634_606678 | -
UTP:D-fructose-6-phosphate 1-phosphotransferase | UTP + 6-O-phosphonato-beta-D-fructofuranose => H+ + UDP + 1,6-di-O-phosphonato-beta-D-fructofuranose | cytosol | 2.7.1.11 | Cecum_out_p_ctg_gfa_seq_fa_len_circular__1034580_1033507 or Cecum_out_p_ctg_gfa_seq_fa_len_circular__607634_606678 | -
D-glucose-6-phosphate aldose-ketose-isomerase | D-glucose-6-phosphate <=> D-fructose-6-phosphate | cytosol | 5.3.1.9 | Cecum_out_p_ctg_gfa_seq_fa_len_circular__280568_281899 | -
ATP:D-fructose-6-phosphate 1-phosphotransferase | ATP + D-fructose-6-phosphate => H+ + ADP + D-fructose-1,6-bisphosphate | cytosol | 2.7.1.11 | Cecum_out_p_ctg_gfa_seq_fa_len_circular__1034580_1033507 or Cecum_out_p_ctg_gfa_seq_fa_len_circular__607634_606678 | -
CTP:D-fructose-6-phosphate 1-phosphotransferase | CTP + D-fructose-6-phosphate => H+ + CDP + D-fructose-1,6-bisphosphate | cytosol | 2.7.1.11 | Cecum_out_p_ctg_gfa_seq_fa_len_circular__1034580_1033507 or Cecum_out_p_ctg_gfa_seq_fa_len_circular__607634_606678 | -
CTP:pyruvate 2-O-phosphotransferase | H+ + Phosphoenolpyruvate + CDP => Pyruvate + CTP | cytosol | 2.7.1.40 | Cecum_out_p_ctg_gfa_seq_fa_len_circular__661015_662433 | -
CTP:Sedoheptulose 7-phosphate 1-phosphotransferase | CTP + Sedoheptulose7-phosphate => H+ + CDP + Sedoheptulose 1,7-bisphosphate | cytosol | 2.7.1.11 | Cecum_out_p_ctg_gfa_seq_fa_len_circular__1034580_1033507 or Cecum_out_p_ctg_gfa_seq_fa_len_circular__607634_606678 | -
CTP:D-Tagatose 6-phosphate 1-phosphotransferase | CTP + D-Tagatose 6-phosphate => H+ + CDP + D-Tagatose 1,6-biphosphate | cytosol | 2.7.1.11 | Cecum_out_p_ctg_gfa_seq_fa_len_circular__1034580_1033507 or Cecum_out_p_ctg_gfa_seq_fa_len_circular__607634_606678 | -
CTP:D-fructose-6-phosphate 1-phosphotransferase | CTP + 6-O-phosphonato-beta-D-fructofuranose => H+ + CDP + 1,6-di-O-phosphonato-beta-D-fructofuranose | cytosol | 2.7.1.11 | Cecum_out_p_ctg_gfa_seq_fa_len_circular__1034580_1033507 or Cecum_out_p_ctg_gfa_seq_fa_len_circular__607634_606678 | -
ITP:D-fructose-6-phosphate 1-phosphotransferase | ITP + D-fructose-6-phosphate => H+ + IDP + D-fructose-1,6-bisphosphate | cytosol | 2.7.1.11 | Cecum_out_p_ctg_gfa_seq_fa_len_circular__1034580_1033507 or Cecum_out_p_ctg_gfa_seq_fa_len_circular__607634_606678 | -
ITP:pyruvate 2-O-phosphotransferase | H+ + Phosphoenolpyruvate + IDP => Pyruvate + ITP | cytosol | 2.7.1.40 | Cecum_out_p_ctg_gfa_seq_fa_len_circular__661015_662433 | -
ITP:Sedoheptulose 7-phosphate 1-phosphotransferase | ITP + Sedoheptulose7-phosphate => H+ + IDP + Sedoheptulose 1,7-bisphosphate | cytosol | 2.7.1.11 | Cecum_out_p_ctg_gfa_seq_fa_len_circular__1034580_1033507 or Cecum_out_p_ctg_gfa_seq_fa_len_circular__607634_606678 | -
ITP:D-Tagatose 6-phosphate 1-phosphotransferase | ITP + D-Tagatose 6-phosphate => H+ + IDP + D-Tagatose 1,6-biphosphate | cytosol | 2.7.1.11 | Cecum_out_p_ctg_gfa_seq_fa_len_circular__1034580_1033507 or Cecum_out_p_ctg_gfa_seq_fa_len_circular__607634_606678 | -
ITP:D-fructose-6-phosphate 1-phosphotransferase | ITP + 6-O-phosphonato-beta-D-fructofuranose => H+ + IDP + 1,6-di-O-phosphonato-beta-D-fructofuranose | cytosol | 2.7.1.11 | Cecum_out_p_ctg_gfa_seq_fa_len_circular__1034580_1033507 or Cecum_out_p_ctg_gfa_seq_fa_len_circular__607634_606678 | -
beta-D-Glucose 6-phosphate ketol-isomerase | beta-D-Glucose 6-phosphate <=> D-fructose-6-phosphate | cytosol | 5.3.1.9 | Cecum_out_p_ctg_gfa_seq_fa_len_circular__280568_281899 | -
dATP:pyruvate 2-O-phosphotransferase | H+ + Phosphoenolpyruvate + dADP => Pyruvate + dATP | cytosol | 2.7.1.40 | Cecum_out_p_ctg_gfa_seq_fa_len_circular__661015_662433 | -
2-Phospho-D-glycerate 2,3-phosphomutase | 2-Phospho-D-glycerate <=> 3-Phosphoglycerate | cytosol | 5.4.2.12 | Cecum_out_p_ctg_gfa_seq_fa_len_circular__774493_776046 | -
ATP:Sedoheptulose 7-phosphate 1-phosphotransferase | ATP + Sedoheptulose7-phosphate => H+ + ADP + Sedoheptulose 1,7-bisphosphate | cytosol | 2.7.1.11 | Cecum_out_p_ctg_gfa_seq_fa_len_circular__1034580_1033507 or Cecum_out_p_ctg_gfa_seq_fa_len_circular__607634_606678 | -
dGTP:pyruvate 2-O-phosphotransferase | H+ + Phosphoenolpyruvate + dGDP => Pyruvate + dGTP | cytosol | 2.7.1.40 | Cecum_out_p_ctg_gfa_seq_fa_len_circular__661015_662433 | -
NTP:pyruvate O2-phosphotransferase | H+ + Phosphoenolpyruvate + NDP => Pyruvate + NTP | cytosol | 2.7.1.40 | Cecum_out_p_ctg_gfa_seq_fa_len_circular__661015_662433 | -
alpha-D-Glucose 6-phosphate ketol-isomerase | D-glucose-6-phosphate <=> beta-D-Glucose 6-phosphate | cytosol | 5.3.1.9 | Cecum_out_p_ctg_gfa_seq_fa_len_circular__280568_281899 | -
ATP:D-tagatose-6-phosphate 1-phosphotransferase | ATP + D-Tagatose 6-phosphate => H+ + ADP + D-Tagatose 1,6-biphosphate | cytosol | 2.7.1.11 | Cecum_out_p_ctg_gfa_seq_fa_len_circular__1034580_1033507 or Cecum_out_p_ctg_gfa_seq_fa_len_circular__607634_606678 | -
alpha-D-Glucose 6-phosphate ketol-isomerase | 6-O-phosphonato-alpha-D-glucopyranose <=> 6-O-phosphonato-beta-D-fructofuranose | cytosol | 5.3.1.9 | Cecum_out_p_ctg_gfa_seq_fa_len_circular__280568_281899 | -
ATP:D-fructose-6-phosphate 1-phosphotransferase | ATP + 6-O-phosphonato-beta-D-fructofuranose => H+ + ADP + 1,6-di-O-phosphonato-beta-D-fructofuranose | cytosol | 2.7.1.11 | Cecum_out_p_ctg_gfa_seq_fa_len_circular__1034580_1033507 or Cecum_out_p_ctg_gfa_seq_fa_len_circular__607634_606678 | -